# Phosphatidylcholine/Phosphatidylethanolamine Biosynthesis PC(15:0/20:1(11Z)) | PE(15:0/20:1(11Z)) (SMP0100308, PW101336)

Organism: Drosophila melanogaster
Category: Metabolite Pathway / Metabolic

## Description
Phosphatidylcholines (PC) are a class of phospholipids that incorporate a phosphocholine headgroup into a diacylglycerol backbone. They are the most abundant phospholipid in eukaryotic cell membranes and has both structural and signalling roles. In eukaryotes, there exist two phosphatidylcholine biosynthesis pathways: the Kennedy pathway and the methylation pathway. The Kennedy pathway begins with the direct phosphorylation of free choline into phosphocholine followed by conversion into CDP-choline and subsequently phosphatidylcholine. It is the major synthesis route in animals. In the visualization, all enzymes that are dark green in colour are membrane-localized. The first reaction of the Kennedy pathway involves the cytosol-localized enzyme choline/ethanolamine kinase catalyzing the conversion of choline into phosphocholine. Second, choline-phosphate cytidylyltransferase, localized to the endoplasmic reticulum membrane, catalyzes the conversion of phosphocholine to CDP-choline. Last, choline/ethanolaminephosphotransferase catalyzes phosphatidylcholine biosynthesis from CDP-choline. A parallel Kennedy pathway forms phosphatidylethanolamine from ethanolamine. Phosphatidylethanolamines (PE) are a class of phospholipids that incorporate a phosphoric acid headgroup into a diacylglycerol backbone. They are the second most abundant phospholipid in eukaryotic cell membranes, and contrary to phosphatidylcholine, they are concentrated with phosphatidylserine in the cell membrane's inner leaflet. Phosphatidylethanolamine is also synthesized from phosphatidylserine at the mitochondrial inner membrane by phosphatidylserine decarboxylase. Phosphatidylserine, itself, is synthesized using a base-exchange reaction with phosphatidylcholine. This reaction is catalyzed by phosphatidylserine synthase which is located in the endoplasmic reticulum membrane.

## Steps
1. Ethanolamine + Adenosine triphosphate => Adenosine diphosphate + Hydrogen Ion + O-Phosphoethanolamine; catalyst: Ethanolamine kinase (eas)
2. Cytidine triphosphate + O-Phosphoethanolamine => CDP-Ethanolamine + Pyrophosphate; catalyst: Phosphoethanolamine cytidylyltransferase, isoform D (Pect); EC 2.7.7.14
3. CDP-Ethanolamine + DG(15:0/20:1(11Z)/0:0) => Cytidine monophosphate + PE(15:0/20:1(11Z)); catalyst: Bb in a boxcar, isoform B (bbc)
4. Transport: PE(15:0/20:1(11Z)) [Endoplasmic Reticulum Membrane] => PE(15:0/20:1(11Z)) [Mitochondrial Inner Membrane]
5. Transport: PS(15:0/20:1(11Z)) [Endoplasmic Reticulum Membrane] => PS(15:0/20:1(11Z)) [Mitochondrial Inner Membrane]
6. PS(15:0/20:1(11Z)) => Carbon dioxide + PE(15:0/20:1(11Z)); catalyst: Phosphatidylserine decarboxylase proenzyme, mitochondrial (Pisd)
7. Choline + Adenosine triphosphate => Adenosine diphosphate + Phosphorylcholine; catalyst: CG2201, isoform E (CG2201)
8. Cytidine triphosphate + Phosphorylcholine => CDP-Choline + Pyrophosphate; catalyst: CTP:phosphocholine cytidylyltransferase 1, isoform A (Pcyt1); EC 2.7.7.15
9. DG(15:0/20:1(11Z)/0:0) + CDP-Choline => Cytidine monophosphate + PC(15:0/20:1(11Z)) + Hydrogen Ion; catalyst: Bb in a boxcar, isoform B (bbc)
10. PC(15:0/20:1(11Z)) + L-Serine => Choline + PS(15:0/20:1(11Z)); catalyst: CG4825, isoform A (Pss); EC 2.7.8.-

## Proteins
CG4825, isoform A (Pss, Q9VPD3); Ethanolamine kinase (eas, P54352); CG2201, isoform E (CG2201, Q2PDP3); Phosphatidylserine decarboxylase proenzyme, mitochondrial (Pisd, Q9VCE0); CTP:phosphocholine cytidylyltransferase 1, isoform A (Pcyt1, Q7K4C7); Phosphoethanolamine cytidylyltransferase, isoform D (Pect, Q86PD6); Bb in a boxcar, isoform B (bbc, A1Z9E0)

## Metabolites
Adenosine diphosphate; Adenosine triphosphate; CDP-Choline; CDP-Ethanolamine; Carbon dioxide; Choline; Cytidine monophosphate; Cytidine triphosphate; DG(15:0/20:1(11Z)/0:0); Ethanolamine; Hydrogen Ion; L-Serine; O-Phosphoethanolamine; PC(15:0/20:1(11Z)); PE(15:0/20:1(11Z)); PS(15:0/20:1(11Z)); Phosphorylcholine; Pyrophosphate

## References
PMID 21676256, PMID 10731132, PMID 12537568, PMID 12537572, PMID 7923374